# Atrazine degradation - Pseudomonas sp. UW4
KEGG pathway ppuu00791
Organism: Pseudomonas sp. UW4 (Prokaryotes > Bacteria > other Gammaproteobacteria > Pseudomonas)
The steps and any description are KEGG's general ones. This genome's genes are matched to them by orthology.
Class: Metabolism > Xenobiotics biodegradation and metabolism

Reactions:
Urea => CO2. Urea + H2O <=> CO2 + 2 Ammonia (R00131, EC 3.5.1.5). Catalysed by urease subunit alpha: ureC (PputUW4_00512); urease subunit beta: ureB (PputUW4_00513); urease subunit gamma: ureA (PputUW4_00516).
Urea => Urea-1-carboxylate. ATP + Urea + HCO3- <=> ADP + Orthophosphate + Urea-1-carboxylate (R00774, EC 6.3.4.6). Catalysed by urea/guanidine carboxylase: uca (PputUW4_01257).
Urea-1-carboxylate => CO2. Urea-1-carboxylate + H2O <=> 2 CO2 + 2 Ammonia (R00005, EC 3.5.1.54). Catalysed by allophanate hydrolase: PputUW4_01256.
Urea => HCO3-. Urea + 2 H2O <=> HCO3- + 2 Ammonia (R13420, EC 3.5.1.5). Catalysed by urease subunit alpha: ureC; urease subunit beta: ureB; urease subunit gamma: ureA.
Biuret => Urea-1-carboxylate. Biuret + H2O <=> Urea-1-carboxylate + Ammonia (R05563, EC 3.5.1.84). Catalysed by biuret amidohydrolase: PputUW4_03242.
ATP + Guanidine + HCO3- <=> ADP + Orthophosphate + Carboxyguanidine (R13626, EC 6.3.4.26). Catalysed by urea/guanidine carboxylase: uca.
